One subsystem of Lactobacillus reuteri strain 609i (Tjmoutinho/Lactobacillus), a genome-scale metabolic model of Limosilactobacillus reuteri: 4 reactions and 4 genes.
The model file names no subsystems; reactions are grouped by the subsystem or pathway that their identifiers have in BiGG, VMH, KEGG or MetaCyc, so a group may be only a fragment of its pathway.

reaction | equation | compartment | EC | gene rule | PMID
beta-Alanyl-N(pai)-methyl-L-histidine hydrolase | H2O + Anserine <-> beta-Alanine + 1-Methylhistidine | cytosol | 3.4.13.20, 3.4.13.5 | 1598_._316_._peg_._2103 | -
N-Formimino-L-glutamate formiminohydrolase | L-Glutamate + Formamide -> H2O + N-Formimino-L-glutamate | cytosol | 3.5.3.8 | 1598_._316_._peg_._1106 | -
5-Formiminotetrahydrofolate:L-glutamate N-formiminotransferase | L-Glutamate + 5-Formiminotetrahydrofolate <-> Tetrahydrofolate + N-Formimino-L-glutamate | cytosol | 2.1.2.5 | 1598_._316_._peg_._1965 | -
D-erythro-1-(Imidazol-4-yl)glycerol 3-phosphate hydro-lyase | D-erythro-imidazol-glycerol-phosphate -> H2O + imidazole acetol-phosphate | cytosol | 4.2.1.19 | 1598_._316_._peg_._2015 | -

Genes: 1598_._316_._peg_._2103, 1598_._316_._peg_._1106, 1598_._316_._peg_._2015, 1598_._316_._peg_._1965

Subsystem: Histidine metabolism